One subsystem of 585528.15 (emmamglass/bacterialvaginosis_interactions), a genome-scale metabolic model of Gardnerella vaginalis ATCC 14018 = JCM 11026: 8 reactions and 7 genes.
The model file names no subsystems; reactions are grouped by the subsystem or pathway that their identifiers have in BiGG, VMH, KEGG or MetaCyc, so a group may be only a fragment of its pathway.
Gene identifiers with a prefix, such as gvg:HMPREF0421_21010, appear to be sequence matches in KEGG and can belong to other species.

1. Thiamin Hydrolase, EC 3.5.99.2
   Toxopyrimidine + 4-Methyl-5--2-hydroxyethyl-thiazole → H2O + Thiamin  (cytosol)
   Genes: gvg:HMPREF0421_21010

2. Thiamine Pyrophosphokinase, EC 2.7.6.2
   ATP + Thiamin ⇌ AMP + TPP + H+  (cytosol)
   Genes: gvg:HMPREF0421_21167

3. Thiamin Diphosphate Phosphohydrolase, EC 3.6.1.15
   TPP + H2O ⇌ Phosphate + H+ + Thiamine phosphate  (cytosol)
   Genes: psuu:Psuf_007680

4. Rxnqt-4191.D, EC 3.1.3.-, 3.1.3.100, 3.1.3.2
   Thiamine phosphate + H2O → Thiamin + Phosphate + H+  (cytosol)
   Genes: psuu:Psuf_007680

5. glycine oxidase, EC 1.4.3.19
   Glycine → Iminoglycine + 2 H+  (cytosol)
   Genes: gvg:HMPREF0421_20253

6. Hydroxymethylpyrimidine Kinase (Phosphorylating), EC 2.7.1.49
   ATP + Toxopyrimidine ⇌ ADP + H+ + 4-Amino-5-phosphomethyl-2-methylpyrimidine  (cytosol)
   Genes: gvg:HMPREF0421_20209

7. Hydroxymethylpyrimidine Phosphokinase, EC 2.7.4.7
   4-Amino-5-phosphomethyl-2-methylpyrimidine + ATP ⇌ 4-Amino-2-methyl-5-diphosphomethylpyrimidine + ADP  (cytosol)
   Genes: gvg:HMPREF0421_20209

8. Hydroxyethylthiazole Kinase, EC 2.7.1.50
   ATP + 4-Methyl-5--2-hydroxyethyl-thiazole ⇌ 4-Methyl-5--2-phosphoethyl-thiazole + ADP + H+  (cytosol)
   Genes: gvh:HMPREF9231_0090 or gvh:HMPREF9231_0999

Subsystem: Thiamine metabolism